Cardiolipin Biosynthesis CL(16:1(9Z)/22:5(4Z,7Z,10Z,13Z,16Z)/20:3(11Z,14Z,17Z)/18:2(9Z,12Z)) (SMP0211452)

Organism: Homo sapiens
Category: Metabolite Pathway / Metabolic

Description
Cardiolipin (CL) is an important component of the inner mitochondrial membrane where it constitutes about 20% of the total lipid composition. It is essential for the optimal function of numerous enzymes that are involved in mitochondrial energy metabolism (Wikipedia). Cardiolipin biosynthesis occurs mainly in the mitochondria, but there also exists an alternative synthesis route for CDP-diacylglycerol that takes place in the endoplasmic reticulum. This second route may supplement this pathway. All membrane-localized enzymes are coloured dark green in the image. First, dihydroxyacetone phosphate (or glycerone phosphate) from glycolysis is used by the cytosolic enzyme glycerol-3-phosphate dehydrogenase [NAD(+)] to synthesize sn-glycerol 3-phosphate. Second, the mitochondrial outer membrane enzyme glycerol-3-phosphate acyltransferase esterifies an acyl-group to the sn-1 position of sn-glycerol 3-phosphate to form 1-acyl-sn-glycerol 3-phosphate (lysophosphatidic acid or LPA). Third, the enzyme 1-acyl-sn-glycerol-3-phosphate acyltransferase converts LPA into phosphatidic acid (PA or 1,2-diacyl-sn-glycerol 3-phosphate) by esterifying an acyl-group to the sn-2 position of the glycerol backbone. PA is then transferred to the inner mitochondrial membrane to continue cardiolipin synthesis. Fourth, magnesium-dependent phosphatidate cytidylyltransferase catalyzes the conversion of PA into CDP-diacylglycerol. Fifth, CDP-diacylglycerol--glycerol-3-phosphate 3-phosphatidyltransferase synthesizes phosphatidylglycerophosphate (PGP). Sixth, phosphatidylglycerophosphatase and protein-tyrosine phosphatase dephosphorylates PGP to form phosphatidylglycerol (PG). Last, cardiolipin synthase catalyzes the synthesis of cardiolipin by transferring a phosphatidyl group from a second CDP-diacylglycerol to PG. It requires a divalent metal cation cofactor.

Proteins
Glycerol-3-phosphate dehydrogenase [NAD(+)], cytoplasmic (GPD1, P21695); 1-Acyl-sn-glycerol-3-phosphate acyltransferase epsilon (AGPAT5, Q9NUQ2); Phosphatidate cytidylyltransferase 2 (CDS2, O95674); CDP-diacylglycerol--glycerol-3-phosphate 3-phosphatidyltransferase, mitochondrial (PGS1, Q32NB8); Phosphatidylglycerophosphatase and protein-tyrosine phosphatase 1 (PTPMT1, Q8WUK0); Cardiolipin synthase (CRLS1, Q9UJA2); Glycerol-3-phosphate acyltransferase

Genes in the diagram
GPAM

Metabolites
CDP-DG(16:1(9Z)/22:5(4Z,7Z,10Z,13Z,16Z)); Coenzyme A; Cytidine monophosphate; Cytidine triphosphate; Dihydroxyacetone phosphate; Glycerol 3-phosphate; Hydrogen Ion; LysoPA(16:1(9Z)/0:0); NAD; NADH; Osbondoyl-CoA; PA(16:1(9Z)/22:5(4Z,7Z,10Z,13Z,16Z)); PG(16:0/16:0); PGP(16:1(9Z)/22:5(4Z,7Z,10Z,13Z,16Z)); Phosphate; Pyrophosphate; Water

Reactions among these elements
1. Dihydroxyacetone phosphate + NADH => Glycerol 3-phosphate + NAD; enzyme: Glycerol-3-phosphate dehydrogenase [NAD(+)], cytoplasmic (GPD1)
2. LysoPA(16:1(9Z)/0:0) + Osbondoyl-CoA => PA(16:1(9Z)/22:5(4Z,7Z,10Z,13Z,16Z)) + Coenzyme A; enzyme: 1-Acyl-sn-glycerol-3-phosphate acyltransferase epsilon (AGPAT5)
3. Cytidine triphosphate + PA(16:1(9Z)/22:5(4Z,7Z,10Z,13Z,16Z)) => Pyrophosphate + CDP-DG(16:1(9Z)/22:5(4Z,7Z,10Z,13Z,16Z)); enzyme: Phosphatidate cytidylyltransferase 2 (CDS2)
4. CDP-DG(16:1(9Z)/22:5(4Z,7Z,10Z,13Z,16Z)) + Glycerol 3-phosphate => PGP(16:1(9Z)/22:5(4Z,7Z,10Z,13Z,16Z)) + Cytidine monophosphate; enzyme: CDP-diacylglycerol--glycerol-3-phosphate 3-phosphatidyltransferase, mitochondrial (PGS1)

References
PMID 16678169, PMID 21173190, PMID 22409430, PMID 16460752, PMID 24549054, PMID 7772607, PMID 14702039, PMID 17974005